One subsystem of Sphingomonas_sp_MAG_02_testmultiplegenomes (TheMEMOLab/SalmonMicrobialGenomeAtlas_SMGA), a genome-scale metabolic model of an organism or community that the file does not name: 27 reactions and 18 genes.
The model file names no subsystems; reactions are grouped by the subsystem or pathway that their identifiers have in BiGG, VMH, KEGG or MetaCyc, so a group may be only a fragment of its pathway.

1. Acetyl CoA carbon dioxide ligase ADP forming, EC 6.4.1.2
   ATP + Bicarbonate + Acetyl-CoA → H+ + ADP + Phosphate + Malonyl CoA  (cytosol)
   Genes: Sphingomonas_sp._MAG_02__testmultiplegenomes.RAST.CDS.2918 or Sphingomonas_sp._MAG_02__testmultiplegenomes.RAST.CDS.2490

2. Malonyl CoA acyl carrier protein S malonyltransferase, EC 2.3.1.39, 2.3.1.85, 2.3.1.86
   H+ + Malonyl CoA + ACP ⇌ CoA + Malonyl-[acyl-carrier protein]  (cytosol)
   Genes: (Sphingomonas_sp._MAG_02__testmultiplegenomes.RAST.CDS.2645 or Sphingomonas_sp._MAG_02__testmultiplegenomes.RAST.CDS.1964) or (Sphingomonas_sp._MAG_02__testmultiplegenomes.RAST.CDS.2642 or Sphingomonas_sp._MAG_02__testmultiplegenomes.RAST.CDS.2935)

3. Octanoyl acyl carrier protein malonyl acyl carrier protein C acyltransferase decarboxylating, EC 2.3.1.179, 2.3.1.180, 2.3.1.41
   Octanoyl-ACP (n-C8:0ACP) + Malonyl-[acyl-carrier protein] → CO2 + 3 Oxodecanoyl acyl carrier protein + ACP  (cytosol)
   Genes: Sphingomonas_sp._MAG_02__testmultiplegenomes.RAST.CDS.2646

4. 3R 3 Hydroxydecanoyl acyl carrier protein NADP plus oxidoreductase, EC 1.1.1.100, 2.3.1.85, 2.3.1.86
   NADP+ + 3R 3 Hydroxydecanoyl acyl carrier protein ⇌ H+ + NADPH + 3 Oxodecanoyl acyl carrier protein  (cytosol)
   Genes: Sphingomonas_sp._MAG_02__testmultiplegenomes.RAST.CDS.2644

5. acetyl CoA acyl carrier protein S acetyltransferase, EC 2.3.1.179, 2.3.1.180, 2.3.1.38
   Acetyl-CoA + ACP ⇌ CoA + Acetyl-ACP  (cytosol)
   Genes: Sphingomonas_sp._MAG_02__testmultiplegenomes.RAST.CDS.2645 or Sphingomonas_sp._MAG_02__testmultiplegenomes.RAST.CDS.1964

6. Acyl acyl carrier protein malonyl acyl carrier protein C acyltransferase decarboxylating, EC 2.3.1.179, 2.3.1.180, 2.3.1.41
   Malonyl-[acyl-carrier protein] + Acetyl-ACP → CO2 + Acetoacetyl-ACP + ACP  (cytosol)
   Genes: Sphingomonas_sp._MAG_02__testmultiplegenomes.RAST.CDS.2646

7. Acyl carrier protein acetyltransferase
   H+ + CoA + Palmitoyl-ACP (n-C16:0ACP) ⇌ Palmitoyl-CoA (n-C16:0CoA) + ACP  (cytosol)
   Genes: Sphingomonas_sp._MAG_02__testmultiplegenomes.RAST.CDS.2935 or Sphingomonas_sp._MAG_02__testmultiplegenomes.RAST.CDS.2642

8. 3R 3 Hydroxybutanoyl acyl carrier protein NADP plus oxidoreductase, EC 1.1.1.100, 2.3.1.85, 2.3.1.86
   NADP+ + 3R 3 Hydroxybutanoyl acyl carrier protein ⇌ NADPH + Acetoacetyl-ACP  (cytosol)
   Genes: Sphingomonas_sp._MAG_02__testmultiplegenomes.RAST.CDS.2644

9. Tetradecanoyl acyl carrier protein malonyl acyl carrier protein C acyltransferase decarboxylating, EC 2.3.1.179, 2.3.1.180, 2.3.1.41
   Myristoyl-ACP (n-C14:0ACP) + Malonyl-[acyl-carrier protein] → CO2 + 3 Oxohexadecanoyl acp + ACP  (cytosol)
   Genes: Sphingomonas_sp._MAG_02__testmultiplegenomes.RAST.CDS.2646

10. 3R 3 Hydroxypalmitoyl acyl carrier protein NADP plus oxidoreductase, EC 1.1.1.100, 2.3.1.85, 2.3.1.86
   NADP+ + 3R 3 Hydroxypalmitoyl acyl carrier protein ⇌ NADPH + 3 Oxohexadecanoyl acp  (cytosol)
   Genes: Sphingomonas_sp._MAG_02__testmultiplegenomes.RAST.CDS.2644

11. dodecanoyl acyl carrier protein malonyl acyl carrier protein C acyltransferase decarboxylating, EC 2.3.1.179, 2.3.1.180, 2.3.1.41
   Dodecanoyl-ACP (n-C12:0ACP) + Malonyl-[acyl-carrier protein] → CO2 + 3 Oxotetradecanoyl acyl carrier protein + ACP  (cytosol)
   Genes: Sphingomonas_sp._MAG_02__testmultiplegenomes.RAST.CDS.2646

12. 3R 3 Hydroxytetradecanoyl acyl carrier protein NADP plus oxidoreductase, EC 1.1.1.100, 2.3.1.85, 2.3.1.86
   NADP+ + (R)-3-Hydroxytetradecanoyl-[acyl-carrier protein] ⇌ NADPH + 3 Oxotetradecanoyl acyl carrier protein  (cytosol)
   Genes: Sphingomonas_sp._MAG_02__testmultiplegenomes.RAST.CDS.2644

13. butyryl acyl carrier protein malonyl acyl carrier protein C acyltransferase decarboxylating, EC 2.3.1.179, 2.3.1.180, 2.3.1.41
   Butyryl-ACP (n-C4:0ACP) + Malonyl-[acyl-carrier protein] → CO2 + 3 Oxohexanoyl acyl carrier protein + ACP  (cytosol)
   Genes: Sphingomonas_sp._MAG_02__testmultiplegenomes.RAST.CDS.2646

14. 3R 3 Hydroxyhexanoyl acyl carrier protein NADP plus oxidoreductase, EC 1.1.1.100, 2.3.1.85, 2.3.1.86
   NADP+ + 3 Hydroxyhexanoyl acp ⇌ NADPH + 3 Oxohexanoyl acyl carrier protein  (cytosol)
   Genes: Sphingomonas_sp._MAG_02__testmultiplegenomes.RAST.CDS.2644

15. Decanoyl acyl carrier protein malonyl acyl carrier protein C acyltransferase decarboxylating, EC 2.3.1.179, 2.3.1.180, 2.3.1.41
   Decanoyl-ACP (n-C10:0ACP) + Malonyl-[acyl-carrier protein] → CO2 + 3 Oxododecanoyl acyl carrier protein + ACP  (cytosol)
   Genes: Sphingomonas_sp._MAG_02__testmultiplegenomes.RAST.CDS.2646

16. 3R 3 Hydroxydodecanoyl acyl carrier protein NADP plus oxidoreductase, EC 1.1.1.100, 2.3.1.85, 2.3.1.86
   NADP+ + 3 Hydroxydodecanoyl acyl carrier protein ⇌ NADPH + 3 Oxododecanoyl acyl carrier protein  (cytosol)
   Genes: Sphingomonas_sp._MAG_02__testmultiplegenomes.RAST.CDS.2644

17. hexanoyl acyl carrier protein malonyl acyl carrier protein C acyltransferase decarboxylating, EC 2.3.1.179, 2.3.1.180, 2.3.1.41
   H+ + Hexanoyl-ACP (n-C6:0ACP) + Malonyl-[acyl-carrier protein] → CO2 + 3 Oxooctanoyl acyl carrier protein + ACP  (cytosol)
   Genes: Sphingomonas_sp._MAG_02__testmultiplegenomes.RAST.CDS.2646

18. 3R 3 Hydroxyoctanoyl acyl carrier protein NADP plus oxidoreductase, EC 1.1.1.100, 2.3.1.85, 2.3.1.86
   NADP+ + 3 Hydroxyoctanoyl acyl carrier protein ⇌ H+ + NADPH + 3 Oxooctanoyl acyl carrier protein  (cytosol)
   Genes: Sphingomonas_sp._MAG_02__testmultiplegenomes.RAST.CDS.2644

19. FabH, EC 2.3.1.180
   Acetyl-CoA + Malonyl-[acyl-carrier protein] → CO2 + CoA + Acetoacetyl-ACP  (cytosol)
   Genes: Sphingomonas_sp._MAG_02__testmultiplegenomes.RAST.CDS.2728

20. Palmitate CoA ligase AMP forming, EC 6.2.1.3
   ATP + CoA + Hexadecanoate (n-C16:0) → H+ + Diphosphate + AMP + Palmitoyl-CoA (n-C16:0CoA)  (cytosol)
   Genes: Sphingomonas_sp._MAG_02__testmultiplegenomes.RAST.CDS.2397 or Sphingomonas_sp._MAG_02__testmultiplegenomes.RAST.CDS.574 or Sphingomonas_sp._MAG_02__testmultiplegenomes.RAST.CDS.2396 or Sphingomonas_sp._MAG_02__testmultiplegenomes.RAST.CDS.3638 or Sphingomonas_sp._MAG_02__testmultiplegenomes.RAST.CDS.3753 or Sphingomonas_sp._MAG_02__testmultiplegenomes.RAST.CDS.2114 or Sphingomonas_sp._MAG_02__testmultiplegenomes.RAST.CDS.366 or Sphingomonas_sp._MAG_02__testmultiplegenomes.RAST.CDS.2529

21. Butyryl acyl carrier protein malonyl CoA C acyltransferasedecarboxylating oxoacyl and enoyl reducing, EC 1.3.1.9, 2.3.1.86
   2 H+ + NADH + But-2-enoyl-[acyl-carrier protein] → NAD+ + Butyryl-ACP (n-C4:0ACP)  (cytosol)
   Genes: Sphingomonas_sp._MAG_02__testmultiplegenomes.RAST.CDS.1035

22. Tetradecanoyl acyl carrier protein malonyl CoA C acyltransferasedecarboxylating oxoacyl and enoyl reducing, EC 1.3.1.9, 2.3.1.86
   2 H+ + NADH + Trans-Tetradec-2-enoyl-[acyl-carrier protein] → NAD+ + Myristoyl-ACP (n-C14:0ACP)  (cytosol)
   Genes: Sphingomonas_sp._MAG_02__testmultiplegenomes.RAST.CDS.1035

23. Dodecanoyl acyl carrier protein malonyl CoA C acyltransferasedecarboxylating oxoacyl and enoyl reducing, EC 1.3.1.9, 2.3.1.86
   2 H+ + NADH + Trans Dodec 2 enoyl acyl carrier protein → NAD+ + Dodecanoyl-ACP (n-C12:0ACP)  (cytosol)
   Genes: Sphingomonas_sp._MAG_02__testmultiplegenomes.RAST.CDS.1035

24. Octanoyl acyl carrier protein malonyl CoA C acyltransferasedecarboxylating oxoacyl and enoyl reducing, EC 1.3.1.9, 2.3.1.86
   H+ + NADH + Trans Oct 2 enoyl acp → NAD+ + Octanoyl-ACP (n-C8:0ACP)  (cytosol)
   Genes: Sphingomonas_sp._MAG_02__testmultiplegenomes.RAST.CDS.1035

25. Hexanoyl acyl carrier protein malonyl CoA C acyltransferasedecarboxylating oxoacyl and enoyl reducing, EC 1.3.1.9, 2.3.1.86
   H+ + NADH + Trans Hex 2 enoyl acp → NAD+ + Hexanoyl-ACP (n-C6:0ACP)  (cytosol)
   Genes: Sphingomonas_sp._MAG_02__testmultiplegenomes.RAST.CDS.1035

26. Decanoyl acyl carrier protein malonyl CoA C acyltransferasedecarboxylating oxoacyl and enoyl reducing, EC 1.3.1.9, 2.3.1.86
   2 H+ + NADH + Trans Dec 2 enoyl acyl carrier protein → NAD+ + Decanoyl-ACP (n-C10:0ACP)  (cytosol)
   Genes: Sphingomonas_sp._MAG_02__testmultiplegenomes.RAST.CDS.1035

27. Hexadecanoyl acyl carrier protein malonyl CoA C acyltransferasedecarboxylating oxoacyl and enoyl reducing, EC 1.3.1.9, 2.3.1.86
   H+ + NADH + Trans-Hexadec-2-enoyl-[acyl-carrier protein] → NAD+ + Palmitoyl-ACP (n-C16:0ACP)  (cytosol)
   Genes: Sphingomonas_sp._MAG_02__testmultiplegenomes.RAST.CDS.1035

Subsystem: Fatty acid biosynthesis